curated_model_2017_09_20_15:41:54 (gulermalaria/iPfal17_curation): Purine and Pyrimidine Biosynthesis
Organism: an organism or community that the file does not name
14 reactions and 19 genes.
The model file names no subsystems; reactions are grouped by the subsystem or pathway that their identifiers have in BiGG, VMH, KEGG or MetaCyc, so a group may be only a fragment of its pathway.

1. adenylosuccinate lyase (ADSL2r), EC 4.3.2.2
   S 2 5 Amino 1 5 phospho D ribosyl imidazole 4 carboxamidosuccinate <=> 5 Amino 1 5 Phospho D ribosyl imidazole 4 carboxamide + Fumarate  (cytoplasm)
   Genes: PFB0295w

2. adenylosuccinate lyase (ADSL1r), EC 4.3.2.2
   N6 1 2 Dicarboxyethyl AMP <=> AMP + Fumarate  (cytoplasm)
   Genes: PFB0295w

3. 3',5'-cyclic-nucleotide phosphodiesterase (PDE2), EC 3.1.4.17
   3 5 Cyclic dAMP + H2O => dAMP + H  (cytoplasm)
   Genes: MAL13P1_118 or MAL13P1_119 or PF14_0672 or PFL0475w

4. 3',5'-cyclic-nucleotide phosphodiesterase (PDE3)
   3 5 Cyclic IMP + H2O => H + IMP  (cytoplasm)
   Genes: MAL13P1_118 or MAL13P1_119 or PF14_0672 or PFL0475w

5. IMP dehydrogenase (IMPD), EC 1.1.1.205
   H2O + IMP + NAD+ => H + Nicotinamide adenine dinucleotide reduced + Xanthosine 5 phosphate  (cytoplasm)
   Genes: PFI1020c

6. GMP synthase (glutamine-hydrolysing) (GMPS2), EC 6.3.5.2
   ATP + L_Glutamine + H2O + Xanthosine 5 phosphate => AMP + L_Glutamate + GMP + 2 H + Diphosphate  (cytoplasm)
   Genes: PF10_0123

7. Adenylosuccinate synthase (ADSS), EC 6.3.4.4
   L_Aspartate + GTP + IMP => N6 1 2 Dicarboxyethyl AMP + GDP + 2 H + Phosphate  (cytoplasm)
   Genes: PF13_0287

8. 3',5'-cyclic-nucleotide phosphodiesterase (PDE5)
   3 5 Cyclic CMP + H2O => CMP + H  (cytoplasm)
   Genes: MAL13P1_118 or MAL13P1_119 or PF14_0672 or PFL0475w

9. CTP synthase (CTPS2), EC 6.3.4.2
   ATP + L_Glutamine + H2O + UTP => ADP + CTP + L_Glutamate + 2 H + Phosphate  (cytoplasm)
   Genes: PF14_0100

10. dihydroorotase (DHORTS), EC 3.5.2.3
   S_Dihydroorotate + H2O <=> N Carbamoyl L aspartate + H  (cytoplasm)
   Genes: PF14_0697

11. Orotidine-5'-phosphate decarboxylase (OMPDC), EC 4.1.1.23
   H + Orotidine 5 phosphate => CO2 + UMP  (cytoplasm)
   Genes: PF10_0225

12. orotate phosphoribosyltransferase (ORPT), EC 2.4.2.10
   Orotidine 5 phosphate + Diphosphate <=> Orotate + 5 Phospho alpha D ribose 1 diphosphate  (cytoplasm)
   Genes: PFE0630c

13. aspartate carbamoyltransferase (ASPCT), EC 2.1.3.2
   L_Aspartate + Carbamoyl_phosphate => N Carbamoyl L aspartate + H + Phosphate  (cytoplasm)
   Genes: MAL13P1_221

14. pseudouridylate synthase (YUMPS)
   alpha D Ribose 5 phosphate + Uracil <=> H2O + Pseudouridine 5 phosphate  (cytoplasm)
   Genes: PF10_0175 or PFB0890c or PFE1080w or PFI0420c or PFI0685w or PFL1350w